Glycolysis / Gluconeogenesis in Clostridium sp. CAG:354_28_25
Subsystem of 1896989.0 (lanl/friendlyNets), a genome-scale metabolic model of Clostridium sp. CAG:354_28_25. It holds 10 reactions and 16 genes.
The model file names no subsystems; reactions are grouped by the subsystem or pathway that their identifiers have in BiGG, VMH, KEGG or MetaCyc, so a group may be only a fragment of its pathway.

1. D-Glyceraldehyde-3-phosphate:NAD+ oxidoreductase(phosphorylating) (rxn00781_c0), EC 1.2.1.12, 1.2.1.59
   Glyceraldehyde3-phosphate + NAD + Phosphate <=> 1,3-Bisphospho-D-glycerate + NADH + H+  (cytosol)
   Genes: OKZ60361.1

2. ATP:3-phospho-D-glycerate 1-phosphotransferase (rxn01100_c0), EC 2.7.2.3
   3-Phosphoglycerate + ATP <=> ADP + 1,3-Bisphospho-D-glycerate  (cytosol)
   Genes: OKZ60360.1

3. beta-D-Glucose 6-phosphate ketol-isomerase (rxn02380_c0), EC 5.3.1.9
   beta-D-Glucose 6-phosphate <=> D-fructose-6-phosphate  (cytosol)
   Genes: OKZ60562.1

4. (S)-Lactate:NAD+ oxidoreductase (rxn00499_c0), EC 1.1.1.27
   NAD + L-Lactate <=> NADH + Pyruvate + H+  (cytosol)
   Genes: OKZ60569.1 or OKZ59756.1

5. ATP:pyruvate 2-O-phosphotransferase (rxn00148_c0), EC 2.7.1.40
   ATP + Pyruvate => ADP + Phosphoenolpyruvate + H+  (cytosol)
   Genes: OKZ60264.1

6. 2-phospho-D-glycerate hydro-lyase (phosphoenolpyruvate-forming) (rxn00459_c0), EC 4.2.1.11
   2-Phospho-D-glycerate <=> H2O + Phosphoenolpyruvate  (cytosol)
   Genes: OKZ60352.1

7. pyruvate:ferredoxin 2-oxidoreductase (CoA-acetylating) (rxn13974_c0), EC 1.2.7.-, 1.2.7.1
   CoA + Pyruvate + 2 Oxidizedferredoxin => CO2 + Acetyl-CoA + H+ + 2 Reducedferredoxin  (cytosol)
   Genes: OKZ59452.1 or OKZ59453.1 or OKZ59455.1 or OKZ59454.1

8. D-glyceraldehyde-3-phosphate aldose-ketose-isomerase (rxn00747_c0), EC 5.3.1.1
   Glyceraldehyde3-phosphate <=> Glycerone-phosphate  (cytosol)
   Genes: OKZ60359.1

9. 2-Phospho-D-glycerate 2,3-phosphomutase (rxn01106_c0), EC 5.4.2.1, 5.4.2.11, 5.4.2.12
   2-Phospho-D-glycerate <=> 3-Phosphoglycerate  (cytosol)
   Genes: OKZ60922.1 or OKZ60358.1

10. Ethanol:NAD+ oxidoreductase (rxn00543_c0), EC 1.1.1.1, 1.1.1.71
   Ethanol + NAD <=> NADH + H+ + Acetaldehyde  (cytosol)
   Genes: OKZ59631.1 or OKZ59828.1

Genes: OKZ60264.1, OKZ60361.1, OKZ60562.1, OKZ60569.1, OKZ59756.1, OKZ60359.1, OKZ60360.1, OKZ60922.1, OKZ60358.1, OKZ59631.1, OKZ59828.1, OKZ60352.1, OKZ59452.1, OKZ59453.1, OKZ59455.1, OKZ59454.1